Path2Models BMID000000142308: Arachidonic acid metabolism
Organism: Streptococcus pneumoniae serotype 14 (strain INV200)
2 reactions and 1 gene.
The model assigns no subsystems; reactions are grouped by the KEGG pathway of their KEGG reaction, so a group may be only a fragment of its pathway. Arrows are two-way because the pipeline did not curate directions.

1. Glutathione: 15-HPETE oxidoreductase, EC 1.11.1.9
   15(S)-HPETE(1-) + 2 glutathione <-> glutathione disulfide(2-) + H2O + 15(S)-HETE(1-)  (intracellular)
   Genes: SPNINV200_02810
   KEGG R07035

2. Glutathione: 5-HPETE oxidoreductase, EC 1.11.1.9
   2 glutathione + 5(S)-HPTE <-> glutathione disulfide(2-) + H2O + 5-hydroxy-6E,8Z,11Z,14Z-icosatetraenoate  (intracellular)
   Genes: SPNINV200_02810
   KEGG R07034